One subsystem of Path2Models BMID000000141471, a genome-scale metabolic model of Streptococcus pseudopneumoniae (strain IS7493): 26 reactions and 30 genes.
The model assigns no subsystems; reactions are grouped by the KEGG pathway of their KEGG reaction, so a group may be only a fragment of its pathway. Arrows are two-way because the pipeline did not curate directions.

1. (R)-S-Lactoylglutathione methylglyoxal-lyase (isomerizing), EC 4.4.1.5
   methylglyoxal + glutathione <=> (R)-S-lactoylglutathionate(1-)  (intracellular)
   Genes: gloA or MetaCyc_GHLA_1426_MONOMER or MetaCyc_GHLA_1497_MONOMER

2. (R)-S-Lactoylglutathione hydrolase, EC 3.1.2.6
   H(+) + (R)-lactate + glutathione <=> (R)-S-lactoylglutathionate(1-) + H2O  (intracellular)

3. Acetyl-CoA:carbon-dioxide ligase (ADP-forming), EC 6.4.1.2
   H(+) + malonyl-CoA(5-) + ADP + phosphate <=> acetyl-CoA(4-) + ATP + bicarbonate  (intracellular)
   Genes: accB or accC or accD or SPPN_RS02665

4. acetyl-CoA:3-methyl-2-oxobutanoate C-acetyltransferase (thioester-hydrolysing, carboxymethyl-forming), EC 2.3.3.13, 4.1.3.12
   H2O + acetyl-CoA(4-) + 3-methyl-2-oxobutanoate <=> H(+) + CoA + (2S)-2-isopropylmalate(2-)  (intracellular)
   Genes: SPPN_RS06140 or MetaCyc_GHLA_1234_MONOMER

5. acetaldehyde:NAD+ oxidoreductase (CoA-acetylating), EC 1.2.1.10
   H(+) + NADH(2-) + acetyl-CoA(4-) <=> CoA + acetaldehyde + NAD(+)  (intracellular)
   Genes: adhE or MetaCyc_GHLA_2057_MONOMER

6. (S)-Lactate:NAD+ oxidoreductase, EC 1.1.1.27
   H(+) + NADH(2-) + pyruvate <=> (S)-lactate + NAD(+)  (intracellular)
   Genes: SPPN_RS05830 or MetaCyc_GHLA_1173_MONOMER

7. (S)-Lactate:ferricytochrome-c 2-oxidoreductase, EC 1.1.2.3
   2 H(+) + pyruvate + 2 ferrocytochrome c <=> (S)-lactate + 2 ferricytochrome c  (intracellular)
   Genes: SPPN_RS05830

8. (S)-Lactate:oxaloacetate oxidoreductase, EC 1.1.99.7
   pyruvate + (S)-malate <=> (S)-lactate + oxaloacetate  (intracellular)
   Genes: SPPN_RS05830

9. phosphate:oxaloacetate carboxy-lyase (adding phosphate;phosphoenolpyruvate-forming), EC 4.1.1.31
   H(+) + oxaloacetate + phosphate <=> CO(2) + H2O + phosphoenolpyruvate  (intracellular)
   Genes: ppc

10. Pyruvate:oxygen 2-oxidoreductase (phosphorylating), EC 1.2.3.3
   H(+) + pyruvate + dioxygen + phosphate <=> CO(2) + hydrogen peroxide + acetyl phosphate(2-)  (intracellular)
   Genes: spxB or MetaCyc_GHLA_736_MONOMER

11. acetyl-CoA:phosphate acetyltransferase, EC 2.3.1.8
   CoA + acetyl phosphate(2-) <=> acetyl-CoA(4-) + phosphate  (intracellular)
   Genes: pduL or pta or MetaCyc_GHLA_1086_MONOMER

12. Acetyl-CoA:formate C-acetyltransferase, EC 1.97.1.4, 2.3.1.54
   CoA + pyruvate <=> acetyl-CoA(4-) + formate  (intracellular)
   Genes: pflB or MetaCyc_GHLA_557_MONOMER

13. pyruvate:ferredoxin 2-oxidoreductase (CoA-acetylating), EC 1.2.7.-, 1.2.7.1
   H(+) + CO(2) + reduced ferredoxin + acetyl-CoA(4-) <=> CoA + oxidized ferredoxin + pyruvate  (intracellular)
   Genes: pflB

14. ATP:pyruvate 2-O-phosphotransferase, EC 2.7.1.40
   pyruvate + ATP <=> H(+) + ADP + phosphoenolpyruvate  (intracellular)
   Genes: pyk or ndk or SPPN_RS06075 or MetaCyc_GHLA_900_MONOMER

15. ATP:pyruvate,water phosphotransferase, EC 2.7.9.2
   H2O + pyruvate + ATP <=> 2 H(+) + AMP + phosphoenolpyruvate + phosphate  (intracellular)
   Genes: SPPN_RS06075 or pyk

16. NTP:pyruvate O2-phosphotransferase, EC 2.7.1.40
   pyruvate + ribonucleoside triphosphate <=> ribonucleoside diphosphate + phosphoenolpyruvate  (intracellular)
   Genes: pyk or SPPN_RS06075

17. ATP:oxaloacetate carboxy-lyase (transphosphorylating;phosphoenolpyruvate-forming), EC 4.1.1.49
   CO(2) + ADP + phosphoenolpyruvate <=> ATP + oxaloacetate  (intracellular)
   Genes: ppc

18. GTP:oxaloacetate carboxy-lyase (adding GTP;phosphoenolpyruvate-forming), EC 4.1.1.32
   H(+) + oxaloacetate + GTP <=> CO(2) + GDP(2-) + phosphoenolpyruvate  (intracellular)
   Genes: ppc

19. pyruvate:thiamin diphosphate acetaldehydetransferase (decarboxylating), EC 1.2.4.1, 2.2.1.6, 4.1.1.1
   H(+) + H(+) + pyruvate + Thiamine diphosphate <=> CO(2) + 2-Hydroxyethyl-ThPP  (intracellular)
   Genes: SPPN_RS02730 or ilvN

20. ITP:oxaloacetate carboxy-lyase (adding ITP; phosphoenolpyruvate-forming), EC 4.1.1.32, 4.1.1.49
   H(+) + CO(2) + phosphoenolpyruvate + IDP <=> ITP(3-) + oxaloacetate  (intracellular)
   Genes: ppc

21. (S)-malate:NAD+ oxidoreductase, EC 1.1.1.299, 1.1.1.37, 1.1.1.38
   H(+) + NADH(2-) + oxaloacetate <=> NAD(+) + (S)-malate  (intracellular)
   Genes: MetaCyc_GHLA_1173_MONOMER

22. (S)-malate hydro-lyase (fumarate-forming), EC 4.2.1.2
   H2O + fumarate(2-) <=> (S)-malate  (intracellular)

23. (R)-Lactate:NAD+ oxidoreductase, EC 1.1.1.28
   H(+) + NADH(2-) + pyruvate <=> (R)-lactate + NAD(+)  (intracellular)

24. ATP:acetate phosphotransferase, EC 2.7.2.1, 2.7.2.15
   acetyl phosphate(2-) + ADP <=> acetate + ATP  (intracellular)
   Genes: SPPN_RS10280 or MetaCyc_GHLA_2066_MONOMER

25. Acetyl phosphate phosphohydrolase, EC 3.6.1.7
   H2O + acetyl phosphate(2-) <=> H(+) + acetate + phosphate  (intracellular)
   Genes: SPPN_RS10000

26. diphosphate:acetate phosphotransferase, EC 2.7.2.12
   acetyl phosphate(2-) + phosphate <=> diphosphate(3-) + acetate  (intracellular)
   Genes: SPPN_RS10280

Subsystem: Pyruvate metabolism